Sphingolipid metabolism in Anaerostipes hadrus 1 (metagenomic species pangenome msp_0107)
Subsystem of Gut microbiome atlas model msp_0107, a genome-scale metabolic model of Anaerostipes hadrus 1 (metagenomic species pangenome msp_0107). It holds 6 reactions.
The model file names no subsystems; reactions are grouped by the subsystem or pathway that their identifiers have in BiGG, VMH, KEGG or MetaCyc, so a group may be only a fragment of its pathway.

- H2O + LacCer => beta D-Galactose + Glucocerebroside in the cytosol. beta-D-Galactosyl-1,4-beta-D-glucosylceramide galactohydrolase (EC 3.2.1.23), no gene assigned.
- H2O + Glucocerebroside => D-Glucose + Ceramide in the cytosol. D-Glucosyl-N-acylsphingosine glucohydrolase (EC 3.2.1.45), no gene assigned.
- H2O + GM4 => Neu5Ac + Cerebroside in the cytosol. Acylneuraminyl hydrolase (EC 3.2.1.18), no gene assigned.
- H2O + Sulfatide => Sulfate + H+ + Cerebroside in the cytosol. Sulfatide sulfohydrolase (EC 3.1.6.1, 3.1.6.8), no gene assigned.
- H2O + LacCer => Galactose + Glucocerebroside in the cytosol. beta-D-Galactosyl-1,4-beta-D-glucosylceramide galactohydrolase (EC 3.2.1.23), no gene assigned.
- H2O + Digalactosylceramide => Galactose + Cerebroside in the cytosol. Digalactosylceramide galactohydrolase (EC 3.2.1.22), no gene assigned.